Metabolic pathways - Haemophilus parahaemolyticus (part 2 of 6)
KEGG pathway hpaa01100
Organism: Haemophilus parahaemolyticus (Prokaryotes > Bacteria > other Gammaproteobacteria > Haemophilus)
Derived from the reference map by orthology, which does not show that the pathway is active here.

Lysine biosynthesis, succinyl-DAP pathway, aspartate => lysine (module M00016, complete in this genome):
Step 1: L-Aspartate <=> 4-Phospho-L-aspartate. ATP + L-Aspartate <=> ADP + 4-Phospho-L-aspartate (R00480, EC 2.7.2.4). Catalysed by aspartate kinase: lysC (E5Q53_01020); bifunctional aspartokinase / homoserine dehydrogenase 1: thrA (E5Q53_07975).
Step 2: 4-Phospho-L-aspartate <=> L-Aspartate 4-semialdehyde. L-Aspartate 4-semialdehyde + Orthophosphate + NADP+ <=> 4-Phospho-L-aspartate + NADPH + H+ (R02291, EC 1.2.1.11). Catalysed by aspartate-semialdehyde dehydrogenase: asd (E5Q53_07530).
Step 3: L-Aspartate 4-semialdehyde <=> (2S,4S)-4-Hydroxy-2,3,4,5-tetrahydrodipicolinate. L-Aspartate 4-semialdehyde + Pyruvate <=> (2S,4S)-4-Hydroxy-2,3,4,5-tetrahydrodipicolinate + H2O (R10147, EC 4.3.3.7). Catalysed by 4-hydroxy-tetrahydrodipicolinate synthase: dapA (E5Q53_09170).
Step 4: (2S,4S)-4-Hydroxy-2,3,4,5-tetrahydrodipicolinate <=> 2,3,4,5-Tetrahydrodipicolinate. 2,3,4,5-Tetrahydrodipicolinate + NAD+ + H2O <=> (2S,4S)-4-Hydroxy-2,3,4,5-tetrahydrodipicolinate + NADH + H+ (R04198, EC 1.17.1.8). Catalysed by 4-hydroxy-tetrahydrodipicolinate reductase: dapB (E5Q53_00545). Alternatively: 2,3,4,5-Tetrahydrodipicolinate + NADP+ + H2O <=> (2S,4S)-4-Hydroxy-2,3,4,5-tetrahydrodipicolinate + NADPH + H+ (R04199, EC 1.17.1.8). Catalysed by 4-hydroxy-tetrahydrodipicolinate reductase: dapB.
Step 5: 2,3,4,5-Tetrahydrodipicolinate <=> N-Succinyl-2-L-amino-6-oxoheptanedioate. Succinyl-CoA + 2,3,4,5-Tetrahydrodipicolinate + H2O <=> CoA + N-Succinyl-2-L-amino-6-oxoheptanedioate (R04365, EC 2.3.1.117). Catalysed by 2,3,4,5-tetrahydropyridine-2,6-dicarboxylate N-succinyltransferase: dapD (E5Q53_06100).
Step 6: N-Succinyl-2-L-amino-6-oxoheptanedioate <=> N-Succinyl-LL-2,6-diaminoheptanedioate. N-Succinyl-LL-2,6-diaminoheptanedioate + 2-Oxoglutarate <=> N-Succinyl-2-L-amino-6-oxoheptanedioate + L-Glutamate (R04475, EC 2.6.1.17). Catalysed by acetylornithine/N-succinyldiaminopimelate aminotransferase: E5Q53_08915.
Step 7: N-Succinyl-LL-2,6-diaminoheptanedioate <=> LL-2,6-Diaminoheptanedioate. N-Succinyl-LL-2,6-diaminoheptanedioate + H2O <=> Succinate + LL-2,6-Diaminoheptanedioate (R02734, EC 3.5.1.18). Catalysed by succinyl-diaminopimelate desuccinylase: dapE (E5Q53_06605).
Step 8: LL-2,6-Diaminoheptanedioate <=> meso-2,6-Diaminoheptanedioate (R02735, EC 5.1.1.7). Catalysed by diaminopimelate epimerase: dapF (E5Q53_05340).
Step 9: meso-2,6-Diaminoheptanedioate <=> L-Lysine. meso-2,6-Diaminoheptanedioate <=> L-Lysine + CO2 (R00451, EC 4.1.1.20). Catalysed by diaminopimelate decarboxylase: lysA (E5Q53_05225).

Heme biosynthesis, plants and bacteria, glutamate => heme (module M00121, complete in this genome):
Step 1: L-Glutamate <=> L-Glutamyl-tRNA(Glu). tRNA(Glu) + L-Glutamate + ATP <=> L-Glutamyl-tRNA(Glu) + Diphosphate + AMP (R05578, EC 6.1.1.17). Catalysed by glutamyl-tRNA synthetase: gltX (E5Q53_03645).
Step 2: L-Glutamyl-tRNA(Glu) <=> (S)-4-Amino-5-oxopentanoate. L-Glutamyl-tRNA(Glu) + NADPH + H+ <=> (S)-4-Amino-5-oxopentanoate + tRNA(Glu) + NADP+ (R04109, EC 1.2.1.70). Catalysed by glutamyl-tRNA reductase: E5Q53_08630.
Step 3: (S)-4-Amino-5-oxopentanoate <=> 5-Aminolevulinate. 5-Aminolevulinate <=> (S)-4-Amino-5-oxopentanoate (R02272, EC 5.4.3.8). Catalysed by glutamate-1-semialdehyde 2,1-aminomutase: hemL (E5Q53_04855).
Step 4: 5-Aminolevulinate <=> Porphobilinogen. 2 5-Aminolevulinate <=> Porphobilinogen + 2 H2O (R00036, EC 4.2.1.24). Catalysed by porphobilinogen synthase: hemB (E5Q53_05015).
Step 5: Porphobilinogen <=> Hydroxymethylbilane. 4 Porphobilinogen + H2O <=> Hydroxymethylbilane + 4 Ammonia (R00084, EC 2.5.1.61). Catalysed by hydroxymethylbilane synthase: hemC (E5Q53_08040).
Step 6: Hydroxymethylbilane <=> Uroporphyrinogen III. Hydroxymethylbilane <=> Uroporphyrinogen III + H2O (R03165, EC 4.2.1.75). Catalysed by uroporphyrinogen-III synthase: E5Q53_08045.
Step 7: Uroporphyrinogen III <=> Coproporphyrinogen III. Uroporphyrinogen III <=> Coproporphyrinogen III + 4 CO2 (R03197, EC 4.1.1.37). Catalysed by uroporphyrinogen decarboxylase: hemE (E5Q53_02390).
Step 8: Coproporphyrinogen III <=> Protoporphyrinogen IX. Coproporphyrinogen III + 2 S-Adenosyl-L-methionine <=> Protoporphyrinogen IX + 2 CO2 + 2 L-Methionine + 2 5'-Deoxyadenosine (R06895, EC 1.3.98.3). Catalysed by oxygen-independent coproporphyrinogen III oxidase: hemN (E5Q53_01200).
Step 9: Protoporphyrinogen IX <=> Protoporphyrin. Protoporphyrinogen IX + 3 Quinone <=> Protoporphyrin + 3 Hydroquinone (R09489, EC 1.3.5.3). Catalysed by menaquinone-dependent protoporphyrinogen oxidase: hemG (E5Q53_05275).
Step 10: Protoporphyrin <=> Heme. Protoporphyrin + Fe2+ <=> Heme + 2 H+ (R00310, EC 4.98.1.1). Catalysed by protoporphyrin/coproporphyrin ferrochelatase: E5Q53_04615.

Pimeloyl-ACP biosynthesis, BioC-BioH pathway, malonyl-ACP => pimeloyl-ACP (module M00572, complete in this genome):
Step 1: Malonyl-[acyl-carrier protein] <=> Malonyl-[acp] methyl ester. S-Adenosyl-L-methionine + Malonyl-[acyl-carrier protein] <=> S-Adenosyl-L-homocysteine + Malonyl-[acp] methyl ester (R09543, EC 2.1.1.197). Catalysed by malonyl-CoA O-methyltransferase: E5Q53_03560.
Step 2: Malonyl-[acp] methyl ester <=> 3-Ketoglutaryl-[acp] methyl ester. Malonyl-[acp] methyl ester + Malonyl-[acyl-carrier protein] <=> 3-Ketoglutaryl-[acp] methyl ester + CO2 + Acyl-carrier protein (R10115, EC 2.3.1.41). Catalysed by 3-oxoacyl-[acyl-carrier-protein] synthase I: fabB.
Step 3: 3-Ketoglutaryl-[acp] methyl ester <=> 3-Hydroxyglutaryl-[acp] methyl ester. 3-Ketoglutaryl-[acp] methyl ester + NADPH + H+ <=> 3-Hydroxyglutaryl-[acp] methyl ester + NADP+ (R10116, EC 1.1.1.100). Catalysed by 3-oxoacyl-[acyl-carrier protein] reductase: fabG.
Step 4: 3-Hydroxyglutaryl-[acp] methyl ester <=> Enoylglutaryl-[acp] methyl ester. 3-Hydroxyglutaryl-[acp] methyl ester <=> Enoylglutaryl-[acp] methyl ester + H2O (R10117, EC 4.2.1.59). Catalysed by 3-hydroxyacyl-[acyl-carrier-protein] dehydratase: fabZ.
Step 5: Enoylglutaryl-[acp] methyl ester <=> Glutaryl-[acp] methyl ester. Enoylglutaryl-[acp] methyl ester + NADPH + H+ <=> Glutaryl-[acp] methyl ester + NADP+ (R10118, EC 1.3.1.10). Catalysed by enoyl-[acyl-carrier protein] reductase I: fabI.
Step 6: Glutaryl-[acp] methyl ester <=> 3-Ketopimeloyl-[acp] methyl ester. Glutaryl-[acp] methyl ester + Malonyl-[acyl-carrier protein] <=> 3-Ketopimeloyl-[acp] methyl ester + CO2 + Acyl-carrier protein (R10119, EC 2.3.1.41). Catalysed by 3-oxoacyl-[acyl-carrier-protein] synthase I: fabB.
Step 7: 3-Ketopimeloyl-[acp] methyl ester <=> 3-Hydroxypimeloyl-[acp] methyl ester. 3-Ketopimeloyl-[acp] methyl ester + NADPH + H+ <=> 3-Hydroxypimeloyl-[acp] methyl ester + NADP+ (R10120, EC 1.1.1.100). Catalysed by 3-oxoacyl-[acyl-carrier protein] reductase: fabG.
Step 8: 3-Hydroxypimeloyl-[acp] methyl ester <=> Enoylpimeloyl-[acp] methyl ester. 3-Hydroxypimeloyl-[acp] methyl ester <=> Enoylpimeloyl-[acp] methyl ester + H2O (R10121, EC 4.2.1.59). Catalysed by 3-hydroxyacyl-[acyl-carrier-protein] dehydratase: fabZ.
Step 9: Enoylpimeloyl-[acp] methyl ester <=> Pimeloyl-[acyl-carrier protein] methyl ester. Enoylpimeloyl-[acp] methyl ester + NADPH + H+ <=> Pimeloyl-[acyl-carrier protein] methyl ester + NADP+ (R10122, EC 1.3.1.10). Catalysed by enoyl-[acyl-carrier protein] reductase I: fabI.
Step 10: Pimeloyl-[acyl-carrier protein] methyl ester <=> Pimeloyl-[acyl-carrier protein]. Pimeloyl-[acyl-carrier protein] methyl ester + H2O <=> Pimeloyl-[acyl-carrier protein] + Methanol (R09725, EC 3.1.1.85). Catalysed by pimeloyl-[acyl-carrier protein] methyl ester esterase: E5Q53_03555.

Methionine biosynthesis, aspartate => homoserine => methionine (module M00017, complete in this genome):
Step 1: L-Aspartate <=> 4-Phospho-L-aspartate. Reaction R00480 (lysC, thrA), as in step 1 of module M00016.
Step 2: 4-Phospho-L-aspartate <=> L-Aspartate 4-semialdehyde. Reaction R02291 (asd), as in step 2 of module M00016.
Step 3: L-Aspartate 4-semialdehyde <=> L-Homoserine. L-Homoserine + NAD+ <=> L-Aspartate 4-semialdehyde + NADH + H+ (R01773, EC 1.1.1.3). Catalysed by bifunctional aspartokinase / homoserine dehydrogenase 1: thrA. Alternatively: L-Homoserine + NADP+ <=> L-Aspartate 4-semialdehyde + NADPH + H+ (R01775, EC 1.1.1.3). Catalysed by bifunctional aspartokinase / homoserine dehydrogenase 1: thrA.
Step 4: L-Homoserine <=> O-Succinyl-L-homoserine. Succinyl-CoA + L-Homoserine <=> CoA + O-Succinyl-L-homoserine (R01777, EC 2.3.1.46). Catalysed by homoserine O-acetyltransferase/O-succinyltransferase: E5Q53_01030.
Step 5: O-Succinyl-L-homoserine <=> L-Cystathionine. O-Succinyl-L-homoserine + L-Cysteine <=> L-Cystathionine + Succinate (R03260, EC 2.5.1.48). Catalysed by cystathionine gamma-synthase: E5Q53_00540.
Step 6: From the product of step 3: L-Homoserine <=> O-Phospho-L-homoserine. ATP + L-Homoserine <=> ADP + O-Phospho-L-homoserine (R01771, EC 2.7.1.39). Catalysed by homoserine kinase: thrB (E5Q53_07980).
Step 7: O-Phospho-L-homoserine <=> L-Cystathionine. Reaction R13363. No gene is listed for this step.
Step 8: L-Cystathionine <=> L-Homocysteine. L-Cystathionine + H2O <=> L-Homocysteine + Ammonia + Pyruvate (R01286, EC 4.4.1.13). Catalysed by cysteine-S-conjugate beta-lyase: metC (E5Q53_08930).
Step 9: L-Homocysteine <=> L-Methionine. 5-Methyltetrahydropteroyltri-L-glutamate + L-Homocysteine <=> Tetrahydropteroyltri-L-glutamate + L-Methionine (R04405, EC 2.1.1.14). Catalysed by 5-methyltetrahydropteroyltriglutamate--homocysteine methyltransferase: metE (E5Q53_06865).

Gluconeogenesis, oxaloacetate => fructose-6P (module M00003, complete in this genome):
Step 1: Oxaloacetate <=> Phosphoenolpyruvate. ATP + Oxaloacetate <=> ADP + Phosphoenolpyruvate + CO2 (R00341, EC 4.1.1.49). Catalysed by phosphoenolpyruvate carboxykinase (ATP): pckA (E5Q53_09320).
Step 2: Phosphoenolpyruvate <=> 2-Phospho-D-glycerate. 2-Phospho-D-glycerate <=> Phosphoenolpyruvate + H2O (R00658, EC 4.2.1.11). Catalysed by enolase 1/2/3: eno (E5Q53_02885).
Step 3: 2-Phospho-D-glycerate <=> 3-Phospho-D-glycerate (R01518, EC 5.4.2.11). Catalysed by 2,3-bisphosphoglycerate-dependent phosphoglycerate mutase: E5Q53_02525.
Step 4: 3-Phospho-D-glycerate <=> 3-Phospho-D-glyceroyl phosphate. ATP + 3-Phospho-D-glycerate <=> ADP + 3-Phospho-D-glyceroyl phosphate (R01512, EC 2.7.2.3). Catalysed by phosphoglycerate kinase: E5Q53_04505.
Step 5: 3-Phospho-D-glyceroyl phosphate <=> D-Glyceraldehyde 3-phosphate. D-Glyceraldehyde 3-phosphate + Orthophosphate + NAD+ <=> 3-Phospho-D-glyceroyl phosphate + NADH + H+ (R01061, EC 1.2.1.12). Catalysed by glyceraldehyde 3-phosphate dehydrogenase (phosphorylating): gap (E5Q53_08815).
Step 6: D-Glyceraldehyde 3-phosphate <=> Glycerone phosphate (R01015, EC 5.3.1.1). Catalysed by triosephosphate isomerase (TIM): tpiA (E5Q53_06805).
Step 7: Glycerone phosphate + D-Glyceraldehyde 3-phosphate <=> D-Fructose 1,6-bisphosphate. D-Fructose 1,6-bisphosphate <=> Glycerone phosphate + D-Glyceraldehyde 3-phosphate (R01068, EC 4.1.2.13). Catalysed by fructose-bisphosphate aldolase, class II: fbaA (E5Q53_04510).
Step 8: D-Fructose 1,6-bisphosphate <=> D-Fructose 6-phosphate. D-Fructose 1,6-bisphosphate + H2O <=> D-Fructose 6-phosphate + Orthophosphate (R00762, EC 3.1.3.11). Catalysed by fructose-1,6-bisphosphatase II: glpX (E5Q53_09690); fructose-1,6-bisphosphatase I: E5Q53_03210.

PreQ1 biosynthesis, GTP => 7-Aminomethyl-7-deazaguanine (module M00988, complete in this genome):
Step 1: GTP <=> Formamidopyrimidine nucleoside triphosphate. Reaction R00428 (folE), as in step 1 of module M00126.
Step 2: Formamidopyrimidine nucleoside triphosphate <=> 2,5-Diaminopyrimidine nucleoside triphosphate. Reaction R05046 (folE), as in step 2 of module M00126.
Step 3: 2,5-Diaminopyrimidine nucleoside triphosphate <=> 2,5-Diamino-6-(5'-triphosphoryl-3',4'-trihydroxy-2'-oxopentyl)-amino-4-oxopyrimidine. Reaction R05048 (folE), as in step 3 of module M00126.
Step 4: 2,5-Diamino-6-(5'-triphosphoryl-3',4'-trihydroxy-2'-oxopentyl)-amino-4-oxopyrimidine <=> 7,8-Dihydroneopterin 3'-triphosphate. Reaction R04639 (folE), as in step 4 of module M00126.
Step 5: 7,8-Dihydroneopterin 3'-triphosphate <=> 6-Carboxy-5,6,7,8-tetrahydropterin. 7,8-Dihydroneopterin 3'-triphosphate + H2O <=> 6-Carboxy-5,6,7,8-tetrahydropterin + Acetaldehyde + Triphosphate (R09959, EC 4.1.2.50). Catalysed by 6-pyruvoyltetrahydropterin/6-carboxytetrahydropterin synthase: queD (E5Q53_01490).
Step 6: 6-Carboxy-5,6,7,8-tetrahydropterin <=> 7-Carboxy-7-carbaguanine. 6-Carboxy-5,6,7,8-tetrahydropterin <=> 7-Carboxy-7-carbaguanine + Ammonia (R10002, EC 4.3.99.3). Catalysed by 7-carboxy-7-deazaguanine synthase: E5Q53_01485.
Step 7: 7-Carboxy-7-carbaguanine <=> 7-Cyano-7-carbaguanine. 2 ATP + Ammonia + 7-Carboxy-7-carbaguanine <=> 2 AMP + 2 Diphosphate + 7-Cyano-7-carbaguanine (R09978, EC 6.3.4.20). Catalysed by 7-cyano-7-deazaguanine synthase: queC (E5Q53_01495).
Step 8: 7-Cyano-7-carbaguanine <=> 7-Aminomethyl-7-carbaguanine. 7-Aminomethyl-7-carbaguanine + 2 NADP+ <=> 7-Cyano-7-carbaguanine + 2 NADPH + 2 H+ (R07605, EC 1.7.1.13). Catalysed by 7-cyano-7-deazaguanine reductase: queF (E5Q53_02005).

Shikimate pathway, phosphoenolpyruvate + erythrose-4P => chorismate (module M00022, complete in this genome):
Step 1: Phosphoenolpyruvate + D-Erythrose 4-phosphate <=> 2-Dehydro-3-deoxy-D-arabino-heptonate 7-phosphate. Phosphoenolpyruvate + D-Erythrose 4-phosphate + H2O <=> 2-Dehydro-3-deoxy-D-arabino-heptonate 7-phosphate + Orthophosphate (R01826, EC 2.5.1.54). Catalysed by 3-deoxy-7-phosphoheptulonate synthase: E5Q53_00270.
Step 2: 2-Dehydro-3-deoxy-D-arabino-heptonate 7-phosphate <=> 3-Dehydroquinate. 2-Dehydro-3-deoxy-D-arabino-heptonate 7-phosphate <=> 3-Dehydroquinate + Orthophosphate (R03083, EC 4.2.3.4). Catalysed by 3-dehydroquinate synthase: aroB (E5Q53_08275).
Step 3: 3-Dehydroquinate <=> 3-Dehydroshikimate. 3-Dehydroquinate <=> 3-Dehydroshikimate + H2O (R03084, EC 4.2.1.10). Catalysed by 3-dehydroquinate dehydratase II: aroQ (E5Q53_06110).
Step 4: 3-Dehydroshikimate <=> Shikimate. Shikimate + NADP+ <=> 3-Dehydroshikimate + NADPH + H+ (R02413, EC 1.1.1.25). Catalysed by shikimate dehydrogenase: aroE (E5Q53_03470).
Step 5: Shikimate <=> Shikimate 3-phosphate. ATP + Shikimate <=> ADP + Shikimate 3-phosphate (R02412, EC 2.7.1.71). Catalysed by shikimate kinase: aroK (E5Q53_08280).
Step 6: Shikimate 3-phosphate <=> 5-O-(1-Carboxyvinyl)-3-phosphoshikimate. Phosphoenolpyruvate + Shikimate 3-phosphate <=> Orthophosphate + 5-O-(1-Carboxyvinyl)-3-phosphoshikimate (R03460, EC 2.5.1.19). Catalysed by 3-phosphoshikimate 1-carboxyvinyltransferase: aroA (E5Q53_09200).
Step 7: 5-O-(1-Carboxyvinyl)-3-phosphoshikimate <=> Chorismate. 5-O-(1-Carboxyvinyl)-3-phosphoshikimate <=> Chorismate + Orthophosphate (R01714, EC 4.2.3.5). Catalysed by chorismate synthase: aroC (E5Q53_00885).

UDP-MurNAc biosynthesis, Fru-6P => UDP-MurNAc (module M00995, complete in this genome):
Step 1: D-Fructose 6-phosphate <=> D-Glucosamine 6-phosphate. L-Glutamine + D-Fructose 6-phosphate <=> L-Glutamate + D-Glucosamine 6-phosphate (R00768, EC 2.6.1.16). Catalysed by glutamine---fructose-6-phosphate transaminase (isomerizing): glmS (E5Q53_05940).
Step 2: D-Glucosamine 6-phosphate <=> alpha-D-Glucosamine 1-phosphate. alpha-D-Glucosamine 1-phosphate <=> D-Glucosamine 6-phosphate (R02060, EC 5.4.2.10). Catalysed by phosphoglucosamine mutase: glmM (E5Q53_04370).
Step 3: alpha-D-Glucosamine 1-phosphate <=> N-Acetyl-alpha-D-glucosamine 1-phosphate. Acetyl-CoA + alpha-D-Glucosamine 1-phosphate <=> CoA + N-Acetyl-alpha-D-glucosamine 1-phosphate (R05332, EC 2.3.1.157). Catalysed by bifunctional UDP-N-acetylglucosamine pyrophosphorylase / glucosamine-1-phosphate N-acetyltransferase: glmU (E5Q53_00020).
Step 4: N-Acetyl-alpha-D-glucosamine 1-phosphate <=> UDP-N-acetyl-alpha-D-glucosamine. UTP + N-Acetyl-alpha-D-glucosamine 1-phosphate <=> Diphosphate + UDP-N-acetyl-alpha-D-glucosamine (R00416, EC 2.7.7.23). Catalysed by bifunctional UDP-N-acetylglucosamine pyrophosphorylase / glucosamine-1-phosphate N-acetyltransferase: glmU.
Step 5: UDP-N-acetyl-alpha-D-glucosamine <=> UDP-N-acetyl-3-(1-carboxyvinyl)-D-glucosamine. Phosphoenolpyruvate + UDP-N-acetyl-alpha-D-glucosamine <=> UDP-N-acetyl-3-(1-carboxyvinyl)-D-glucosamine + Orthophosphate (R00660, EC 2.5.1.7). Catalysed by UDP-N-acetylglucosamine 1-carboxyvinyltransferase: murA (E5Q53_07650).
Step 6: UDP-N-acetyl-3-(1-carboxyvinyl)-D-glucosamine <=> UDP-N-acetylmuramate. UDP-N-acetylmuramate + NAD+ <=> UDP-N-acetyl-3-(1-carboxyvinyl)-D-glucosamine + NADH + H+ (R03191, EC 1.3.1.98). Catalysed by UDP-N-acetylmuramate dehydrogenase: murB (E5Q53_06885). Alternatively: UDP-N-acetylmuramate + NADP+ <=> UDP-N-acetyl-3-(1-carboxyvinyl)-D-glucosamine + NADPH + H+ (R03192, EC 1.3.1.98). Catalysed by UDP-N-acetylmuramate dehydrogenase: murB.

Tryptophan biosynthesis, chorismate => tryptophan (module M00023, complete in this genome):
Step 1: Chorismate <=> Anthranilate. Chorismate + Ammonia <=> Anthranilate + Pyruvate + H2O (R00985, EC 4.1.3.27). Catalysed by anthranilate synthase component I: E5Q53_03005; anthranilate synthase component II: E5Q53_03010. Alternatively: Chorismate + L-Glutamine <=> Anthranilate + Pyruvate + L-Glutamate (R00986, EC 4.1.3.27). Catalysed by anthranilate synthase component I: E5Q53_03005; anthranilate synthase component II: E5Q53_03010.
Step 2: Anthranilate <=> N-(5-Phospho-D-ribosyl)anthranilate. N-(5-Phospho-D-ribosyl)anthranilate + Diphosphate <=> Anthranilate + 5-Phospho-alpha-D-ribose 1-diphosphate (R01073, EC 2.4.2.18). Catalysed by anthranilate phosphoribosyltransferase: trpD (E5Q53_03015).
Step 3: N-(5-Phospho-D-ribosyl)anthranilate <=> 1-(2-Carboxyphenylamino)-1-deoxy-D-ribulose 5-phosphate (R03509, EC 5.3.1.24). Catalysed by indole-3-glycerol phosphate synthase / phosphoribosylanthranilate isomerase: trpCF (E5Q53_08525).
Step 4: 1-(2-Carboxyphenylamino)-1-deoxy-D-ribulose 5-phosphate <=> Indoleglycerol phosphate. 1-(2-Carboxyphenylamino)-1-deoxy-D-ribulose 5-phosphate <=> Indoleglycerol phosphate + CO2 + H2O (R03508, EC 4.1.1.48). Catalysed by indole-3-glycerol phosphate synthase / phosphoribosylanthranilate isomerase: trpCF.
Step 5: Indoleglycerol phosphate <=> L-Tryptophan. L-Serine + Indoleglycerol phosphate <=> L-Tryptophan + D-Glyceraldehyde 3-phosphate + H2O (R02722, EC 4.2.1.20). Catalysed by tryptophan synthase alpha chain: trpA (E5Q53_01595); tryptophan synthase beta chain: trpB (E5Q53_01600).

Citrate cycle, second carbon oxidation, 2-oxoglutarate => oxaloacetate (module M00011, complete in this genome):
Step 1: 2-Oxoglutarate + Enzyme N6-(lipoyl)lysine => [Dihydrolipoyllysine-residue succinyltransferase] S-succinyldihydrolipoyllysine. 2-Oxoglutarate + Thiamin diphosphate <=> 3-Carboxy-1-hydroxypropyl-ThPP + CO2 (R00621, EC 1.2.4.2). Catalysed by 2-oxoglutarate dehydrogenase E1 component: sucA (E5Q53_01765). Then: 3-Carboxy-1-hydroxypropyl-ThPP + Enzyme N6-(lipoyl)lysine <=> [Dihydrolipoyllysine-residue succinyltransferase] S-succinyldihydrolipoyllysine + Thiamin diphosphate (R03316, EC 1.2.4.2). Catalysed by 2-oxoglutarate dehydrogenase E1 component: sucA. Alternatively: 2-Oxoglutarate + Enzyme N6-(lipoyl)lysine <=> [Dihydrolipoyllysine-residue succinyltransferase] S-succinyldihydrolipoyllysine + CO2 (R01700, EC 1.2.4.2). Catalysed by 2-oxoglutarate dehydrogenase E1 component: sucA.
Step 2: [Dihydrolipoyllysine-residue succinyltransferase] S-succinyldihydrolipoyllysine => Succinyl-CoA + Enzyme N6-(dihydrolipoyl)lysine. Succinyl-CoA + Enzyme N6-(dihydrolipoyl)lysine <=> CoA + [Dihydrolipoyllysine-residue succinyltransferase] S-succinyldihydrolipoyllysine (R02570, EC 2.3.1.61). Catalysed by 2-oxoglutarate dehydrogenase E2 component (dihydrolipoamide succinyltransferase): odhB (E5Q53_01770).
Step 3: Enzyme N6-(dihydrolipoyl)lysine <=> Enzyme N6-(lipoyl)lysine. Enzyme N6-(dihydrolipoyl)lysine + NAD+ <=> Enzyme N6-(lipoyl)lysine + NADH + H+ (R07618, EC 1.8.1.4). Catalysed by dihydrolipoyl dehydrogenase: lpdA (E5Q53_01155).
Step 4: Succinyl-CoA <=> Succinate. ATP + Succinate + CoA <=> ADP + Orthophosphate + Succinyl-CoA (R00405, EC 6.2.1.5). Catalysed by succinyl-CoA synthetase alpha subunit: sucD (E5Q53_08990); succinyl-CoA synthetase beta subunit: sucC (E5Q53_08985).
Step 5: Succinate <=> Fumarate. Quinone + Succinate <=> Hydroquinone + Fumarate (R02164, EC 1.3.5.1). Catalysed by succinate dehydrogenase flavoprotein subunit: frdA (E5Q53_05260); succinate dehydrogenase iron-sulfur subunit: E5Q53_05255; succinate dehydrogenase subunit C: frdC (E5Q53_05250); succinate dehydrogenase subunit D: frdD (E5Q53_05245).
Step 6: Fumarate <=> (S)-Malate. (S)-Malate <=> Fumarate + H2O (R01082, EC 4.2.1.2). Catalysed by fumarate hydratase, class II: fumC (E5Q53_05215).
Step 7: (S)-Malate <=> Oxaloacetate. (S)-Malate + NAD+ <=> Oxaloacetate + NADH + H+ (R00342, EC 1.1.1.37). Catalysed by malate dehydrogenase: mdh (E5Q53_07190). Alternatively: (S)-Malate + Quinone <=> Oxaloacetate + Hydroquinone (R00361, EC 1.1.5.4). Catalysed by malate dehydrogenase (quinone): mqo (E5Q53_03385).

Ornithine biosynthesis, glutamate => ornithine (module M00028, complete in this genome):
Step 1: L-Glutamate <=> N-Acetyl-L-glutamate. Acetyl-CoA + L-Glutamate <=> CoA + N-Acetyl-L-glutamate (R00259, EC 2.3.1.1). Catalysed by amino-acid N-acetyltransferase: E5Q53_09175.
Step 2: N-Acetyl-L-glutamate <=> N-Acetyl-L-glutamate 5-phosphate. ATP + N-Acetyl-L-glutamate <=> ADP + N-Acetyl-L-glutamate 5-phosphate (R02649, EC 2.7.2.8). Catalysed by acetylglutamate kinase: argB (E5Q53_08910).
Step 3: N-Acetyl-L-glutamate 5-phosphate <=> N-Acetyl-L-glutamate 5-semialdehyde. N-Acetyl-L-glutamate 5-semialdehyde + Orthophosphate + NADP+ <=> N-Acetyl-L-glutamate 5-phosphate + NADPH + H+ (R03443, EC 1.2.1.38). Catalysed by N-acetyl-gamma-glutamyl-phosphate reductase: argC (E5Q53_08905).
Step 4: N-Acetyl-L-glutamate 5-semialdehyde <=> N-Acetylornithine. N-Acetylornithine + 2-Oxoglutarate <=> N-Acetyl-L-glutamate 5-semialdehyde + L-Glutamate (R02283, EC 2.6.1.11). Catalysed by acetylornithine/N-succinyldiaminopimelate aminotransferase: E5Q53_08915.
Step 5: N-Acetylornithine <=> L-Ornithine. N-Acetylornithine + H2O <=> Acetate + L-Ornithine (R00669, EC 3.5.1.16). Catalysed by acetylornithine deacetylase: argE (E5Q53_08495).

Guanine ribonucleotide biosynthesis, IMP => GDP,GTP (module M00050, complete in this genome):
Step 1: IMP <=> Xanthosine 5'-phosphate. IMP + NAD+ + H2O <=> Xanthosine 5'-phosphate + NADH + H+ (R01130, EC 1.1.1.205). Catalysed by IMP dehydrogenase: guaB (E5Q53_00945).
Step 2: Xanthosine 5'-phosphate <=> GMP. ATP + Xanthosine 5'-phosphate + Ammonia <=> AMP + Diphosphate + GMP (R01230, EC 6.3.5.2). Catalysed by GMP synthase (glutamine-hydrolysing): guaA (E5Q53_00955). Alternatively: ATP + Xanthosine 5'-phosphate + L-Glutamine + H2O <=> AMP + Diphosphate + GMP + L-Glutamate (R01231, EC 6.3.5.2). Catalysed by GMP synthase (glutamine-hydrolysing): guaA.
Step 3: GMP <=> GDP. ATP + GMP <=> ADP + GDP (R00332, EC 2.7.4.8). Catalysed by guanylate kinase: E5Q53_09115.
Step 4: GDP <=> GTP. ATP + GDP <=> ADP + GTP (R00330, EC 2.7.4.6). Catalysed by nucleoside-diphosphate kinase: E5Q53_07995.

Pyrimidine ribonucleotide biosynthesis, UMP => UDP/UTP,CDP/CTP (module M00052, complete in this genome):
Step 1: UMP <=> UDP. ATP + UMP <=> ADP + UDP (R00158, EC 2.7.4.22). Catalysed by uridylate kinase: pyrH (E5Q53_10125).
Step 2: UDP <=> UTP. ATP + UDP <=> ADP + UTP (R00156, EC 2.7.4.6). Catalysed by nucleoside-diphosphate kinase: E5Q53_07995.
Step 3: UTP <=> CTP. ATP + UTP + Ammonia <=> ADP + Orthophosphate + CTP (R00571, EC 6.3.4.2). Catalysed by CTP synthase: pyrG (E5Q53_03020). Alternatively: ATP + UTP + L-Glutamine + H2O <=> ADP + Orthophosphate + CTP + L-Glutamate (R00573, EC 6.3.4.2). Catalysed by CTP synthase: pyrG.
Step 4: CTP <=> CDP. ATP + CDP <=> ADP + CTP (R00570, EC 2.7.4.6). Catalysed by nucleoside-diphosphate kinase: E5Q53_07995.

ADP-LDmanHep biosynthesis, sedoheptulose-7P => ADP-LDmanHep (module M00064, complete in this genome):
Step 1: Sedoheptulose 7-phosphate <=> D-glycero-beta-D-manno-Heptose 7-phosphate (R05645, EC 5.3.1.28). Catalysed by D-sedoheptulose 7-phosphate isomerase: lpcA (E5Q53_08545).
Step 2: D-glycero-beta-D-manno-Heptose 7-phosphate <=> D-glycero-beta-D-manno-Heptose 1,7-bisphosphate. ATP + D-glycero-beta-D-manno-Heptose 7-phosphate <=> ADP + D-glycero-beta-D-manno-Heptose 1,7-bisphosphate (R05646, EC 2.7.1.167). Catalysed by D-beta-D-heptose 7-phosphate kinase / D-beta-D-heptose 1-phosphate adenosyltransferase: hldE (E5Q53_02920).
Step 3: D-glycero-beta-D-manno-Heptose 1,7-bisphosphate <=> D-glycero-beta-D-manno-Heptose 1-phosphate. D-glycero-beta-D-manno-Heptose 1,7-bisphosphate + H2O <=> D-glycero-beta-D-manno-Heptose 1-phosphate + Orthophosphate (R05647, EC 3.1.3.82). Catalysed by D-glycero-D-manno-heptose 1,7-bisphosphate phosphatase: gmhB (E5Q53_01855).
Step 4: D-glycero-beta-D-manno-Heptose 1-phosphate <=> ADP-D-glycero-beta-D-manno-heptose. ATP + D-glycero-beta-D-manno-Heptose 1-phosphate <=> Diphosphate + ADP-D-glycero-beta-D-manno-heptose (R05644, EC 2.7.7.70). Catalysed by D-beta-D-heptose 7-phosphate kinase / D-beta-D-heptose 1-phosphate adenosyltransferase: hldE.
Step 5: ADP-D-glycero-beta-D-manno-heptose <=> ADP-L-glycero-beta-D-manno-heptose (R05176, EC 5.1.3.20). Catalysed by ADP-L-glycero-D-manno-heptose 6-epimerase: rfaD (E5Q53_05205).

Coenzyme A biosynthesis, pantothenate => CoA (module M00120, complete in this genome):
Step 1: Pantothenate <=> D-4'-Phosphopantothenate. ATP + Pantothenate <=> ADP + D-4'-Phosphopantothenate (R03018, EC 2.7.1.33). Catalysed by type I pantothenate kinase: E5Q53_04775.
Step 2: D-4'-Phosphopantothenate <=> (R)-4'-Phosphopantothenoyl-L-cysteine. CTP + D-4'-Phosphopantothenate + L-Cysteine <=> CMP + Diphosphate + (R)-4'-Phosphopantothenoyl-L-cysteine (R04231, EC 6.3.2.5). Catalysed by phosphopantothenoylcysteine decarboxylase / phosphopantothenate---cysteine ligase: coaBC (E5Q53_06975).
Step 3: (R)-4'-Phosphopantothenoyl-L-cysteine <=> Pantetheine 4'-phosphate. (R)-4'-Phosphopantothenoyl-L-cysteine <=> Pantetheine 4'-phosphate + CO2 (R03269, EC 4.1.1.36). Catalysed by phosphopantothenoylcysteine decarboxylase / phosphopantothenate---cysteine ligase: coaBC.
Step 4: Pantetheine 4'-phosphate <=> Dephospho-CoA. ATP + Pantetheine 4'-phosphate <=> Diphosphate + Dephospho-CoA (R03035, EC 2.7.7.3). Catalysed by pantetheine-phosphate adenylyltransferase: coaD (E5Q53_01525).
Step 5: Dephospho-CoA <=> CoA. ATP + Dephospho-CoA <=> ADP + CoA (R00130, EC 2.7.1.24). Catalysed by dephospho-CoA kinase: coaE (E5Q53_08665).

Biotin biosynthesis, pimeloyl-ACP/CoA => biotin (module M00123, complete in this genome):
Step 1: Pimeloyl-[acyl-carrier protein] <=> 8-Amino-7-oxononanoate. Pimeloyl-[acyl-carrier protein] + L-Alanine <=> 8-Amino-7-oxononanoate + Acyl-carrier protein + CO2 (R10124, EC 2.3.1.47). Catalysed by 8-amino-7-oxononanoate synthase: bioF (E5Q53_03550).
Step 2: New starting compound: Pimeloyl-CoA <=> 8-Amino-7-oxononanoate. Pimeloyl-CoA + L-Alanine <=> 8-Amino-7-oxononanoate + CoA + CO2 (R03210, EC 2.3.1.47). Catalysed by 8-amino-7-oxononanoate synthase: bioF.
Step 3: 8-Amino-7-oxononanoate <=> 7,8-Diaminononanoate. S-Adenosyl-L-methionine + 8-Amino-7-oxononanoate <=> S-Adenosyl-4-methylthio-2-oxobutanoate + 7,8-Diaminononanoate (R03231, EC 2.6.1.62). Catalysed by adenosylmethionine---8-amino-7-oxononanoate aminotransferase: E5Q53_03545.
Step 4: 7,8-Diaminononanoate <=> Dethiobiotin. ATP + 7,8-Diaminononanoate + CO2 <=> ADP + Orthophosphate + Dethiobiotin (R03182, EC 6.3.3.3). Catalysed by dethiobiotin synthetase: bioD (E5Q53_00245), bioD (E5Q53_03565).
Step 5: Dethiobiotin <=> Biotin. Dethiobiotin + Sulfur donor + 2 S-Adenosyl-L-methionine + 2 e- + 2 H+ <=> Biotin + 2 L-Methionine + 2 5'-Deoxyadenosine (R01078, EC 2.8.1.6). Catalysed by biotin synthase: bioB (E5Q53_06105).

Molybdenum cofactor biosynthesis, GTP => molybdenum cofactor (module M00880, complete in this genome):
Step 1: GTP <=> (8S)-3',8-Cyclo-7,8-dihydroguanosine 5'-triphosphate. GTP + S-Adenosyl-L-methionine + Reduced acceptor <=> (8S)-3',8-Cyclo-7,8-dihydroguanosine 5'-triphosphate + 5'-Deoxyadenosine + L-Methionine + Acceptor (R09394, EC 4.1.99.22). Catalysed by GTP 3',8-cyclase: moaA (E5Q53_00560).
Step 2: (8S)-3',8-Cyclo-7,8-dihydroguanosine 5'-triphosphate <=> Precursor Z. (8S)-3',8-Cyclo-7,8-dihydroguanosine 5'-triphosphate + H2O <=> Precursor Z + Diphosphate (R11372, EC 4.6.1.17). Catalysed by cyclic pyranopterin monophosphate synthase: moaC (E5Q53_00565).
Step 3: Precursor Z <=> Molybdopterin. Precursor Z + 2 Thiocarboxy-[sulfur-carrier protein] <=> Molybdopterin + 2 Sulfur-carrier protein (R09395, EC 2.8.1.12). Catalysed by molybdopterin synthase catalytic subunit: moaE (E5Q53_00575).
